Path2Models BMID000000142334: Benzoxazinoid biosynthesis
Organism: Shigella flexneri serotype X (strain 2002017)
1 reaction and 1 gene.
The model assigns no subsystems; reactions are grouped by the KEGG pathway of their KEGG reaction, so a group may be only a fragment of its pathway. Arrows are two-way because the pipeline did not curate directions.

reaction | equation | compartment | EC | gene rule | PMID
(1S,2R)-1-C-(indol-3-yl)glycerol 3-phosphate D-glyceraldehyde-3-phosphate-lyase | indole + D-glyceraldehyde 3-phosphate <=> (1S,2R)-1-C-(indol-3-yl)glycerol 3-phosphate(2-) | intracellular | 4.1.2.8, 4.2.1.20 | SFxv_1435 | -